P. pastoris model iMT1026 v3 (edkerk/pcSecYeastSpecies): genome-scale metabolic model of Komagataella phaffii GS115
File iMT1026modif.mat in the GitHub repository edkerk/pcSecYeastSpecies.

The model has 2237 reactions, 1708 metabolites and 1025 genes. Metabolites by compartment: cytoplasm 895, mitochondrion 340, extracellular 175, peroxisome 122, endoplasmic reticulum 74, nucleus 40, vacuole 33, Golgi 28, mitochondrial membrane 1.

Subsystems (reactions, genes):
- Exchange reaction: 175, 13
- Transport, Extracellular: 171, 127
- Nucleotide Metabolism: 158, 145
- Transport, Mitochondrial: 153, 139
- Fatty Acid Biosynthesis: 147, 70
- Sphingolipid Metabolism: 121, 38
- Transport, Peroxisomal: 75, 60
- Fatty Acid Degradation: 68, 68
- Tyrosine, Tryptophan, and Phenylalanine Metabolism: 61, 68
- Phospholipid Metabolism: 60, 61
- tRNA charging: 55, 59
- Sterol Metabolism: 53, 70
- Valine, Leucine, and Isoleucine Metabolism: 50, 50
- Arginine and Proline Metabolism: 40, 43
- Transport, ER: 39, 21
- Biomass Composition: 38, 15
- Inositol phosphate Metabolism: 36, 29
- Folate Metabolism: 36, 41
- Pyruvate Metabolism: 34, 39
- Transport, Nuclear: 33, 15
- N-Glycan Metabolism: 31, 32
- Transport, Vacuolar: 31, 15
- Threonine and Lysine Metabolism: 30, 31
- Glycine and Serine Metabolism: 25, 26
- Other Amino Acid Metabolism: 24, 24
- Citric Acid Cycle: 24, 37
- Glycolysis/Gluconeogenesis: 23, 22
- Pantothenate and CoA Biosynthesis: 22, 24
- Methionine Metabolism: 22, 38
- NAD Biosynthesis: 21, 25
- Oxidative Phosphorylation: 20, 51
- Complex Alcohol Metabolism: 20, 13
- Methanol Metabolism: 20, 15
- Histidine Metabolism: 19, 40
- Thiamine Metabolism: 18, 14
- Vitamin and cofactor Biosynthesis: 17, 11
- Quinone Biosynthesis: 17, 27
- Cysteine Metabolism: 16, 18
- Glutamate Metabolism: 15, 14
- Porphyrin and Chlorophyll Metabolism: 15, 20
- Pyridoxine Metabolism: 14, 15
- Riboflavin Metabolism: 14, 15
- Glycerolipid Metabolism: 14, 16
- Transport, Golgi Apparatus: 13, 2
- Carbohydrate Metabolism: 13, 11
- Fructose and Mannose Metabolism: 12, 11
- Alanine and Aspartate Metabolism: 12, 17
- Sugar alcohol and other sugar Metabolism: 11, 2
- Pentose Phosphate Pathway: 11, 14
- Glycosylphosphatidylinositol(GPI)-anchor Biosynthesis: 11, 8
- Other: 10, 13
- Amino sugar and nucleotide sugar Metabolism: 10, 23
- Recombinant protein production: 8, 2
- Propanoate Metabolism: 6, 6
- Alternate Carbon Metabolism: 6, 8
- Glyoxylate and dicarboxylate Metabolism: 6, 7
- Lipoic acid Metabolism: 6, 8
- Galactose Metabolism: 5, 4
- Pentose MannosePhosphate Pathway: 5, 10
- Arabinose Metabolism: 4, 2
- Polyphosphate Metabolism: 3, 3
- Glycosylation pathway: 3, 7
- Glutamine Metabolism: 3, 1
- Asparagine Metabolism: 2, 3
- Nitrogen Metabolism: 2, 4

Biomass reaction Biomass composition (g/g): 71.98 H2O + 71.98 ATP + 0.062 Lipids + 0.37 Protein + 0.369 Carbohydrates + 0.066 RNA + 0.0013 DNA + Cofactors and small molecules => 71.98 H+ + 71.98 Phosphate + 71.98 ADP + Biomass

Biomass reaction Biomass composition 80:20 (g/g): 104.7 H2O + 104.7 ATP + 0.088 Lipids + 0.349 Protein + 0.359 Carbohydrates + 0.05 RNA + 0.001 DNA + Cofactors and small molecules => 104.7 H+ + 104.7 Phosphate + 104.7 ADP + Biomass